Cylindrospermopsis_raciborskii_CS-505_net_KBase_model (jackmeersman/ComputationalBiologyResearch): Naphthalene degradation
Organism: Cylindrospermopsis raciborskii
8 reactions and 3 genes.
The model file names no subsystems; reactions are grouped by the subsystem or pathway that their identifiers have in BiGG, VMH, KEGG or MetaCyc, so a group may be only a fragment of its pathway.

1. rxn04723, EC 1.2.1.-
   H2O + NAD + 3-Methylsalicylaldehyde <-> NADH + 2 H+ + 3-Methylsalicylate  (cytosol_0)
   Genes: kb|g.2127.peg.1521

2. 3E 4 2 hydroxyphenyl 2 oxobut 3 enoate hydro lyase, EC 4.1.2.45, 4.2.1.-
   Pyruvate + Salicylaldehyde <-> H2O + trans-O-Hydroxybenzylidenepyruvate  (cytosol_0)
   Genes: kb|g.2127.peg.1449

3. 2 naphthylmethanol NAD oxidoreductase, EC 1.1.1.1
   NAD + (2-Naphthyl)methanol <-> NADH + H+ + 2-Naphthaldehyde  (cytosol_0)
   Genes: kb|g.2127.peg.2076

4. rxn04737, EC 1.2.1.-
   H2O + NAD + 2-Naphthaldehyde <-> NADH + 2 H+ + 2-Naphthoic acid  (cytosol_0)
   Genes: kb|g.2127.peg.1521

5. salicylaldehyde:NAD+ oxidoreductase, EC 1.2.1.-, 1.2.1.65
   H2O + NAD + Salicylaldehyde <-> NADH + 2 H+ + SALC  (cytosol_0)
   Genes: kb|g.2127.peg.1521

6. 1 hydroxymethylnaphthalene NAD oxidoreductase, EC 1.1.1.1
   NAD + 1-Naphthalenemethanol <-> NADH + H+ + 1-Naphthaldehyde  (cytosol_0)
   Genes: kb|g.2127.peg.2076

7. rxn04727, EC 1.2.1.-
   H2O + NAD + 1-Naphthaldehyde <-> NADH + 2 H+ + 1-Naphthoic acid  (cytosol_0)
   Genes: kb|g.2127.peg.1521

8. rxn04744, EC 1.2.1.-
   H2O + NAD + 4-Hydroxymethylsalicylaldehyde <-> NADH + 2 H+ + 4-Hydroxymethylsalicylate  (cytosol_0)
   Genes: kb|g.2127.peg.1521